# Metabolic pathways - Streptomyces tubbatahanensis (part 5 of 9)
KEGG pathway stub01100
Organism: Streptomyces tubbatahanensis (Prokaryotes > Bacteria > Actinomycetota > Streptomyces)
Derived from the reference map by orthology, which does not show that the pathway is active here.

[Phenylalanine biosynthesis, chorismate => phenylpyruvate => phenylalanine (module M00024, partly present)]
(3) Phenylpyruvate <=> L-Phenylalanine. L-Phenylalanine + 2-Oxoglutarate <=> Phenylpyruvate + L-Glutamate (R00694, EC 2.6.1.1, 2.6.1.9). Catalysed by aspartate aminotransferase: MMF93_19595; histidinol-phosphate aminotransferase: cobC, MMF93_08375, hisC, MMF93_23560.

[C1-unit interconversion, prokaryotes (module M00140, partly present)]
(1) Tetrahydrofolate <=> 5,10-Methylenetetrahydrofolate. Reaction R00945 (MMF93_23740), as in step 4 of module M00975.
(2) 5,10-Methylenetetrahydrofolate <=> 5,10-Methenyltetrahydrofolate. 5,10-Methylenetetrahydrofolate + NADP+ <=> 5,10-Methenyltetrahydrofolate + NADPH (R01220, EC 1.5.1.5). Catalysed by methylenetetrahydrofolate dehydrogenase (NADP+) / methenyltetrahydrofolate cyclohydrolase: MMF93_20335.
(3) 5,10-Methenyltetrahydrofolate <=> 10-Formyltetrahydrofolate. 5,10-Methenyltetrahydrofolate + H2O <=> 10-Formyltetrahydrofolate + H+ (R01655, EC 3.5.4.9). Catalysed by methylenetetrahydrofolate dehydrogenase (NADP+) / methenyltetrahydrofolate cyclohydrolase: MMF93_20335.
(4) 10-Formyltetrahydrofolate <=> Tetrahydrofolate. Reaction R00943. No gene is listed for this step.

[Histidine degradation, histidine => N-formiminoglutamate => glutamate (module M00045, partly present)]
(1) L-Histidine <=> Urocanate. L-Histidine <=> Urocanate + Ammonia (R01168, EC 4.3.1.3). Catalysed by histidine ammonia-lyase: MMF93_01030, hutH (MMF93_20985).
(2) Urocanate <=> 4-Imidazolone-5-propanoate. 4-Imidazolone-5-propanoate <=> Urocanate + H2O (R02914, EC 4.2.1.49). Catalysed by urocanate hydratase: MMF93_13490.
(3) 4-Imidazolone-5-propanoate <=> N-Formimino-L-glutamate. 4-Imidazolone-5-propanoate + H2O <=> N-Formimino-L-glutamate (R02288, EC 3.5.2.7). Catalysed by imidazolonepropionase: hutI (MMF93_13475).
(4) N-Formimino-L-glutamate <=> N-Formyl-L-glutamate. Reaction R02286. No gene is listed for this step.
(5) N-Formyl-L-glutamate <=> L-Glutamate. Reaction R00525. No gene is listed for this step.

[Isoleucine biosynthesis, pyruvate => 2-oxobutanoate (module M00535, partly present)]
(1) Pyruvate <=> (R)-2-Methylmalate. Reaction R07399. No gene is listed for this step.
(2) (R)-2-Methylmalate <=> 2-Methylmaleate. (R)-2-Methylmalate <=> 2-Methylmaleate + H2O (R03896, EC 4.2.1.35). Catalysed by 3-isopropylmalate/(R)-2-methylmalate dehydratase large subunit: leuC, MMF93_32385; 3-isopropylmalate/(R)-2-methylmalate dehydratase small subunit: leuD.
(3) 2-Methylmaleate <=> D-erythro-3-Methylmalate. 2-Methylmaleate + H2O <=> D-erythro-3-Methylmalate (R03898, EC 4.2.1.35). Catalysed by 3-isopropylmalate/(R)-2-methylmalate dehydratase large subunit: leuC, MMF93_32385; 3-isopropylmalate/(R)-2-methylmalate dehydratase small subunit: leuD.
(4) D-erythro-3-Methylmalate <=> 2-Oxobutanoate. 2-Oxobutanoate + CO2 + NADH + H+ <=> D-erythro-3-Methylmalate + NAD+ (R00994, EC 1.1.1.85). Catalysed by 3-isopropylmalate dehydrogenase: MMF93_00320, MMF93_24095.

[dTDP-D-forosamine biosynthesis (module M00802, partly present)]
(1) dTDP-4-oxo-6-deoxy-D-glucose <=> dTDP-3,4-dioxo-2,6-dideoxy-D-glucose. dTDP-4-oxo-6-deoxy-D-glucose <=> dTDP-3,4-dioxo-2,6-dideoxy-D-glucose + H2O (R05518, EC 4.2.1.159). Catalysed by dTDP-4-dehydro-6-deoxy-alpha-D-glucopyranose 2,3-dehydratase: MMF93_33240.
(2) dTDP-3,4-dioxo-2,6-dideoxy-D-glucose <=> dTDP-4-oxo-2,6-dideoxy-D-glucose. dTDP-3,4-dioxo-2,6-dideoxy-D-glucose + NADPH + H+ <=> dTDP-4-oxo-2,6-dideoxy-D-glucose + NADP+ (R05526, EC 1.1.1.384). Catalysed by dTDP-3,4-didehydro-2,6-dideoxy-alpha-D-glucose 3-reductase: MMF93_33235.
(3) dTDP-4-oxo-2,6-dideoxy-D-glucose <=> dTDP-4-oxo-2,3,6-trideoxy-D-glucose. dTDP-4-oxo-2,6-dideoxy-D-glucose + Reduced ferredoxin + H+ <=> dTDP-4-oxo-2,3,6-trideoxy-D-glucose + H2O + Oxidized ferredoxin (R08930, EC 4.2.1.164). Catalysed by dTDP-4-dehydro-2,6-dideoxy-D-glucose 3-dehydratase: rfbH (MMF93_33220).
(4) dTDP-4-oxo-2,3,6-trideoxy-D-glucose <=> dTDP-4-amino-2,3,4,6-tetradeoxy-D-glucose. Reaction R08931. No gene is listed for this step.
(5) dTDP-4-amino-2,3,4,6-tetradeoxy-D-glucose <=> dTDP-D-forosamine. Reaction R08932. No gene is listed for this step.

[Hydroxyproline degradation, trans-4-hydroxy-L-proline => 2-oxoglutarate (module M00948, partly present)]
(1) Hydroxyproline <=> cis-4-Hydroxy-D-proline. Reaction R03296. No gene is listed for this step.
(2) cis-4-Hydroxy-D-proline <=> 1-Pyrroline-4-hydroxy-2-carboxylate. cis-4-Hydroxy-D-proline + Acceptor <=> 1-Pyrroline-4-hydroxy-2-carboxylate + Reduced acceptor (R11428, EC 1.5.99.-). Catalysed by D-hydroxyproline dehydrogenase subunit alpha: MMF93_08075.
(3) 1-Pyrroline-4-hydroxy-2-carboxylate <=> 2,5-Dioxopentanoate. 1-Pyrroline-4-hydroxy-2-carboxylate + H2O <=> 2,5-Dioxopentanoate + Ammonia (R02280, EC 3.5.4.22). Catalysed by 1-pyrroline-4-hydroxy-2-carboxylate deaminase: MMF93_08080.
(4) 2,5-Dioxopentanoate <=> 2-Oxoglutarate. 2,5-Dioxopentanoate + NADP+ + H2O <=> 2-Oxoglutarate + NADPH + H+ (R00264, EC 1.2.1.26, 1.2.1.3). Catalysed by aldehyde dehydrogenase (NAD+): MMF93_06640, MMF93_10115, MMF93_18480, MMF93_20855; 2,5-dioxopentanoate dehydrogenase: MMF93_00760.

[Guanine ribonucleotide degradation, GMP => Urate (module M00959, partly present)]
(1) GMP <=> Guanosine. GMP + H2O <=> Guanosine + Orthophosphate (R01227, EC 3.1.3.5). Catalysed by 5'-nucleotidase: MMF93_12255.
(2) Guanosine <=> Guanine. Guanosine + Orthophosphate <=> Guanine + alpha-D-Ribose 1-phosphate (R02147, EC 2.4.2.1). Catalysed by purine-nucleoside phosphorylase: MMF93_20905; purine-nucleoside/S-methyl-5'-thioadenosine phosphorylase / adenosine deaminase: pgeF.
(3) Guanine <=> Xanthine. Reaction R01676. No gene is listed for this step.
(4) Xanthine <=> Urate. Reaction R02103 (MMF93_17215, MMF93_31370, MMF93_17210, MMF93_31375, MMF93_02975, xdhB, MMF93_17205, MMF93_31380), as in step 1 of module M00546.

[Thiamine salvage pathway, HMP/HET => TMP (module M00899, partly present)]
(1) 5-(2-Hydroxyethyl)-4-methylthiazole <=> 4-Methyl-5-(2-phosphooxyethyl)thiazole. Reaction R04448. No gene is listed for this step.
(2) New starting compound: 4-Amino-5-hydroxymethyl-2-methylpyrimidine <=> 4-Amino-2-methyl-5-(phosphooxymethyl)pyrimidine. ATP + 4-Amino-5-hydroxymethyl-2-methylpyrimidine <=> ADP + 4-Amino-2-methyl-5-(phosphooxymethyl)pyrimidine (R03471, EC 2.7.1.49). Catalysed by hydroxymethylpyrimidine/phosphomethylpyrimidine kinase: thiD.
(3) 4-Amino-2-methyl-5-(phosphooxymethyl)pyrimidine <=> 4-Amino-5-hydroxymethyl-2-methylpyrimidine diphosphate. Reaction R04509 (thiD), as in step 7 of module M00895.
(4) 4-Amino-5-hydroxymethyl-2-methylpyrimidine diphosphate + 4-Methyl-5-(2-phosphooxyethyl)thiazole <=> Thiamin monophosphate. 4-Amino-5-hydroxymethyl-2-methylpyrimidine diphosphate + 4-Methyl-5-(2-phosphooxyethyl)thiazole <=> Diphosphate + Thiamin monophosphate (R03223, EC 2.5.1.3). Catalysed by thiamine-phosphate pyrophosphorylase: thiE.

[Polyamine biosynthesis, arginine => agmatine => putrescine => spermidine (module M00133, partly present)]
(1) L-Arginine <=> Agmatine. L-Arginine <=> Agmatine + CO2 (R00566, EC 4.1.1.19). Catalysed by arginine decarboxylase: MMF93_30015.
(2) Agmatine <=> Putrescine. Reaction R01157. No gene is listed for this step.
(3) New starting compound: S-Adenosyl-L-methionine <=> S-Adenosylmethioninamine. Reaction R00178. No gene is listed for this step.
(4) S-Adenosylmethioninamine + Putrescine <=> Spermidine. S-Adenosylmethioninamine + Putrescine <=> 5'-Methylthioadenosine + Spermidine (R01920, EC 2.5.1.16). Catalysed by spermidine synthase: MMF93_17420.

[GABA biosynthesis, eukaryotes, putrescine => GABA (module M00135, partly present)]
(1) Putrescine <=> N-Acetylputrescine. Reaction R01156. No gene is listed for this step.
(2) N-Acetylputrescine <=> N4-Acetylaminobutanal. N-Acetylputrescine + H2O + Oxygen <=> N4-Acetylaminobutanal + Ammonia + Hydrogen peroxide (R04025, EC 1.4.3.4). Catalysed by monoamine oxidase: MMF93_03645.
(3) N4-Acetylaminobutanal <=> 4-Acetamidobutanoate. N4-Acetylaminobutanal + NAD+ + H2O <=> 4-Acetamidobutanoate + NADH + H+ (R05050, EC 1.2.1.3). Catalysed by aldehyde dehydrogenase (NAD+): MMF93_06640, MMF93_10115, MMF93_18480, MMF93_20855.
(4) 4-Acetamidobutanoate <=> 4-Aminobutanoate. Reaction R01987. No gene is listed for this step.

[Dissimilatory nitrate reduction, nitrate => ammonia (module M00530, partly present)]
(1) Nitrate <=> Nitrite. Nitrite + Acceptor + H2O <=> Nitrate + Reduced acceptor (R00798, EC 1.7.99.-). Catalysed by nitrate reductase / nitrite oxidoreductase, alpha subunit: MMF93_28225; nitrate reductase / nitrite oxidoreductase, beta subunit: narH (MMF93_28220); nitrate reductase gamma subunit: narI (MMF93_28210). Alternatively: Nitrate + Hydroquinone <=> Nitrite + Quinone + H2O (R09497, EC 1.7.5.1). Catalysed by nitrate reductase / nitrite oxidoreductase, alpha subunit: MMF93_28225; nitrate reductase / nitrite oxidoreductase, beta subunit: narH; nitrate reductase gamma subunit: narI.
(2) Nitrite <=> Ammonia. Reaction R00787 or R05712. No gene is listed for this step.

[GDP-DDmanHep biosynthesis, sedoheptulose-7P => GDP-DDmanHep (module M01028, partly present)]
(1) Sedoheptulose 7-phosphate <=> D-glycero-alpha-D-manno-Heptose 7-phosphate (R09769, EC 5.3.1.28). Catalysed by D-sedoheptulose 7-phosphate isomerase: MMF93_02770, MMF93_11550.
(2) D-glycero-alpha-D-manno-Heptose 7-phosphate <=> D-glycero-alpha-D-manno-Heptose 1,7-bisphosphate. Reaction R09770. No gene is listed for this step.
(3) D-glycero-alpha-D-manno-Heptose 1,7-bisphosphate <=> D-glycero-alpha-D-manno-Heptose 1-phosphate. D-glycero-alpha-D-manno-Heptose 1,7-bisphosphate + H2O <=> D-glycero-alpha-D-manno-Heptose 1-phosphate + Orthophosphate (R09771, EC 3.1.3.83). Catalysed by D-glycero-D-manno-heptose 1,7-bisphosphate phosphatase: MMF93_11530.
(4) D-glycero-alpha-D-manno-Heptose 1-phosphate <=> GDP-D-glycero-alpha-D-manno-heptose. Reaction R09772. No gene is listed for this step.

[Zeaxanthin biosynthesis, lycopene => beta-carotene => zeaxanthin (module M01045, partly present)]
(1) Lycopene <=> gamma-Carotene (R05341, EC 5.5.1.19). Catalysed by lycopene beta-cyclase: MMF93_06080.
(2) gamma-Carotene <=> beta-Carotene (R03824, EC 5.5.1.19). Catalysed by lycopene beta-cyclase: MMF93_06080.
(3) beta-Carotene => beta-Cryptoxanthin. Reaction R07558. No gene is listed for this step.
(4) beta-Cryptoxanthin => Zeaxanthin. Reaction R07559. No gene is listed for this step.

[Further reactions]
* Acetoacetyl-[acp] <=> (3R)-3-Hydroxybutanoyl-[acyl-carrier protein]. (3R)-3-Hydroxybutanoyl-[acyl-carrier protein] + NADP+ <=> Acetoacetyl-[acp] + NADPH + H+ (R04533, EC 1.1.1.100). Catalysed by 3-oxoacyl-[acyl-carrier protein] reductase: MMF93_01335, fabG (MMF93_03870), fabG (MMF93_07115), MMF93_07175, MMF93_12890, MMF93_19100, MMF93_22510, MMF93_25020, MMF93_27275, MMF93_33125.
* But-2-enoyl-[acyl-carrier protein] <=> Butyryl-[acp]. Butyryl-[acp] + NADP+ <=> But-2-enoyl-[acyl-carrier protein] + NADPH + H+ (R04430, EC 1.3.1.104). Catalysed by enoyl-[acyl-carrier protein] reductase III: MMF93_28535.
* Butyryl-[acp] + Malonyl-[acyl-carrier protein] <=> 3-Oxohexanoyl-[acp]. Butyryl-[acp] + Malonyl-[acyl-carrier protein] <=> 3-Oxohexanoyl-[acp] + CO2 + Acyl-carrier protein (R04952, EC 2.3.1.179). Catalysed by 3-oxoacyl-[acyl-carrier-protein] synthase II: MMF93_10405, MMF93_23465, fabF.
* 3-Oxohexanoyl-[acp] <=> (3R)-3-Hydroxyhexanoyl-[acyl-carrier protein]. (3R)-3-Hydroxyhexanoyl-[acyl-carrier protein] + NADP+ <=> 3-Oxohexanoyl-[acp] + NADPH + H+ (R04953, EC 1.1.1.100). Catalysed by 3-oxoacyl-[acyl-carrier protein] reductase: MMF93_01335, fabG, MMF93_07175, MMF93_12890, MMF93_19100, MMF93_22510, MMF93_25020, MMF93_27275, MMF93_33125.
* trans-Hex-2-enoyl-[acp] <=> Hexanoyl-[acp]. Hexanoyl-[acp] + NADP+ <=> trans-Hex-2-enoyl-[acp] + NADPH + H+ (R04956, EC 1.3.1.104). Catalysed by enoyl-[acyl-carrier protein] reductase III: MMF93_28535.
* Hexanoyl-[acp] + Malonyl-[acyl-carrier protein] <=> 3-Oxooctanoyl-[acp]. Hexanoyl-[acp] + Malonyl-[acyl-carrier protein] <=> 3-Oxooctanoyl-[acp] + CO2 + Acyl-carrier protein (R04957, EC 2.3.1.179). Catalysed by 3-oxoacyl-[acyl-carrier-protein] synthase II: MMF93_10405, MMF93_23465, fabF.
* 3-Oxooctanoyl-[acp] <=> (3R)-3-Hydroxyoctanoyl-[acyl-carrier protein]. (3R)-3-Hydroxyoctanoyl-[acyl-carrier protein] + NADP+ <=> 3-Oxooctanoyl-[acp] + NADPH + H+ (R04536, EC 1.1.1.100). Catalysed by 3-oxoacyl-[acyl-carrier protein] reductase: MMF93_01335, fabG, MMF93_07175, MMF93_12890, MMF93_19100, MMF93_22510, MMF93_25020, MMF93_27275, MMF93_33125.
* trans-Oct-2-enoyl-[acp] <=> Octanoyl-[acp]. Octanoyl-[acp] + NADP+ <=> trans-Oct-2-enoyl-[acp] + NADPH + H+ (R04959, EC 1.3.1.104). Catalysed by enoyl-[acyl-carrier protein] reductase III: MMF93_28535.
* Octanoyl-[acp] + Malonyl-[acyl-carrier protein] <=> 3-Oxodecanoyl-[acp]. Octanoyl-[acp] + Malonyl-[acyl-carrier protein] <=> 3-Oxodecanoyl-[acp] + CO2 + Acyl-carrier protein (R04960, EC 2.3.1.179). Catalysed by 3-oxoacyl-[acyl-carrier-protein] synthase II: MMF93_10405, MMF93_23465, fabF.
* 3-Oxodecanoyl-[acp] <=> (3R)-3-Hydroxydecanoyl-[acyl-carrier protein]. (3R)-3-Hydroxydecanoyl-[acyl-carrier protein] + NADP+ <=> 3-Oxodecanoyl-[acp] + NADPH (R04534, EC 1.1.1.100). Catalysed by 3-oxoacyl-[acyl-carrier protein] reductase: MMF93_01335, fabG, MMF93_07175, MMF93_12890, MMF93_19100, MMF93_22510, MMF93_25020, MMF93_27275, MMF93_33125.
* trans-Dec-2-enoyl-[acp] <=> Decanoyl-[acp]. Decanoyl-[acp] + NADP+ <=> trans-Dec-2-enoyl-[acp] + NADPH + H+ (R04962, EC 1.3.1.104). Catalysed by enoyl-[acyl-carrier protein] reductase III: MMF93_28535.
* Decanoyl-[acp] + Malonyl-[acyl-carrier protein] <=> 3-Oxododecanoyl-[acp]. Decanoyl-[acp] + Malonyl-[acyl-carrier protein] <=> 3-Oxododecanoyl-[acp] + CO2 + Acyl-carrier protein (R04963, EC 2.3.1.179). Catalysed by 3-oxoacyl-[acyl-carrier-protein] synthase II: MMF93_10405, MMF93_23465, fabF.
* 3-Oxododecanoyl-[acp] <=> (3R)-3-Hydroxydodecanoyl-[acyl-carrier protein]. (3R)-3-Hydroxydodecanoyl-[acyl-carrier protein] + NADP+ <=> 3-Oxododecanoyl-[acp] + NADPH + H+ (R04964, EC 1.1.1.100). Catalysed by 3-oxoacyl-[acyl-carrier protein] reductase: MMF93_01335, fabG, MMF93_07175, MMF93_12890, MMF93_19100, MMF93_22510, MMF93_25020, MMF93_27275, MMF93_33125.
* trans-Dodec-2-enoyl-[acp] <=> Dodecanoyl-[acyl-carrier protein]. Dodecanoyl-[acyl-carrier protein] + NADP+ <=> trans-Dodec-2-enoyl-[acp] + NADPH + H+ (R04725, EC 1.3.1.104). Catalysed by enoyl-[acyl-carrier protein] reductase III: MMF93_28535.
* Dodecanoyl-[acyl-carrier protein] + Malonyl-[acyl-carrier protein] <=> 3-Oxotetradecanoyl-[acp]. Dodecanoyl-[acyl-carrier protein] + Malonyl-[acyl-carrier protein] <=> 3-Oxotetradecanoyl-[acp] + CO2 + Acyl-carrier protein (R04726, EC 2.3.1.179). Catalysed by 3-oxoacyl-[acyl-carrier-protein] synthase II: MMF93_10405, MMF93_23465, fabF.
* 3-Oxotetradecanoyl-[acp] <=> (3R)-3-Hydroxytetradecanoyl-[acyl-carrier protein]. (3R)-3-Hydroxytetradecanoyl-[acyl-carrier protein] + NADP+ <=> 3-Oxotetradecanoyl-[acp] + NADPH + H+ (R04566, EC 1.1.1.100). Catalysed by 3-oxoacyl-[acyl-carrier protein] reductase: MMF93_01335, fabG, MMF93_07175, MMF93_12890, MMF93_19100, MMF93_22510, MMF93_25020, MMF93_27275, MMF93_33125.
* trans-Tetradec-2-enoyl-[acp] <=> Tetradecanoyl-[acp]. Tetradecanoyl-[acp] + NADP+ <=> trans-Tetradec-2-enoyl-[acp] + NADPH + H+ (R04967, EC 1.3.1.104). Catalysed by enoyl-[acyl-carrier protein] reductase III: MMF93_28535.
* Tetradecanoyl-[acp] + Malonyl-[acyl-carrier protein] <=> 3-Oxohexadecanoyl-[acp]. Tetradecanoyl-[acp] + Malonyl-[acyl-carrier protein] <=> 3-Oxohexadecanoyl-[acp] + CO2 + Acyl-carrier protein (R04968, EC 2.3.1.179). Catalysed by 3-oxoacyl-[acyl-carrier-protein] synthase II: MMF93_10405, MMF93_23465, fabF.
* 3-Oxohexadecanoyl-[acp] <=> (3R)-3-Hydroxypalmitoyl-[acyl-carrier protein]. (3R)-3-Hydroxypalmitoyl-[acyl-carrier protein] + NADP+ <=> 3-Oxohexadecanoyl-[acp] + NADPH + H+ (R04543, EC 1.1.1.100). Catalysed by 3-oxoacyl-[acyl-carrier protein] reductase: MMF93_01335, fabG, MMF93_07175, MMF93_12890, MMF93_19100, MMF93_22510, MMF93_25020, MMF93_27275, MMF93_33125.
* trans-Hexadec-2-enoyl-[acp] <=> Hexadecanoyl-[acp]. Hexadecanoyl-[acp] + NADP+ <=> trans-Hexadec-2-enoyl-[acp] + NADPH + H+ (R04970, EC 1.3.1.104). Catalysed by enoyl-[acyl-carrier protein] reductase III: MMF93_28535.
* 3-Oxopropanoate <=> 3-Hydroxypropanoate. 3-Hydroxypropanoate + NADP+ <=> 3-Oxopropanoate + NADPH + H+ (R09289, EC 1.1.1.-). Catalysed by 3-hydroxypropanoate dehydrogenase: MMF93_21375.
* 3-Hydroxypropionyl-CoA <=> Propenoyl-CoA. 3-Hydroxypropionyl-CoA <=> Propenoyl-CoA + H2O (R03045, EC 4.2.1.17). Catalysed by enoyl-CoA hydratase: MMF93_23410; 3-hydroxyacyl-CoA dehydrogenase / enoyl-CoA hydratase / 3-hydroxybutyryl-CoA epimerase: MMF93_28635.
* 7,9,12-Octaketide intermediate 3 <=> Octaketide bicyclic intermediate. 7,9,12-Octaketide intermediate 3 <=> Octaketide bicyclic intermediate + H2O (R09305, EC 4.-.-.-). Catalysed by cyclase: MMF93_23470.
* Long-chain trans-2-enoyl-[acyl-carrier protein] => Long-chain acyl-[acyl-carrier protein]. Long-chain acyl-[acyl-carrier protein] + NAD+ <=> Long-chain trans-2-enoyl-[acyl-carrier protein] + NADH + H+ (R13261, EC 1.3.1.118). Catalysed by meromycolic acid enoyl-[acyl-carrier protein] reductase: fabI (MMF93_07110).
* Very-long-chain trans-2-enoyl-[acyl-carrier protein] => Very-long-chain acyl-[acyl-carrier protein]. Very-long-chain acyl-[acyl-carrier protein] + NAD+ <=> Very-long-chain trans-2-enoyl-[acyl-carrier protein] + NADH + H+ (R13265, EC 1.3.1.118). Catalysed by meromycolic acid enoyl-[acyl-carrier protein] reductase: fabI.
* Ultra-long-chain mono-unsaturated trans-2-enoyl-[acyl-carrier protein] <=> Ultra-long-chain mono-unsaturated acyl-[acyl-carrier protein]. Ultra-long-chain mono-unsaturated acyl-[acyl-carrier protein] + NAD+ <=> Ultra-long-chain mono-unsaturated trans-2-enoyl-[acyl-carrier protein] + NADH + H+ (R13269, EC 1.3.1.118). Catalysed by meromycolic acid enoyl-[acyl-carrier protein] reductase: fabI.
* Ultra-long-chain di-unsaturated trans-2-enoyl-[acyl-carrier protein] <=> Ultra-long-chain di-unsaturated acyl-[acyl-carrier protein]. Ultra-long-chain di-unsaturated acyl-[acyl-carrier protein] + NAD+ <=> Ultra-long-chain di-unsaturated trans-2-enoyl-[acyl-carrier protein] + NADH + H+ (R13273, EC 1.3.1.118). Catalysed by meromycolic acid enoyl-[acyl-carrier protein] reductase: fabI.
* 2-Hydroxy-2,4-pentadienoate <=> 4-Hydroxy-2-oxopentanoate. 2-Hydroxy-2,4-pentadienoate + H2O <=> 4-Hydroxy-2-oxopentanoate (R02601, EC 4.2.1.80). Catalysed by 2-keto-4-pentenoate hydratase: MMF93_22405.
* 4-Hydroxy-2-oxopentanoate <=> Pyruvate + Acetaldehyde. Acetaldehyde + Pyruvate <=> 4-Hydroxy-2-oxopentanoate (R00750, EC 4.1.3.39). Catalysed by 4-hydroxy 2-oxovalerate aldolase: dmpG (MMF93_22415).
* Acetaldehyde <=> Acetyl-CoA. Acetaldehyde + CoA + NAD+ <=> Acetyl-CoA + NADH + H+ (R00228, EC 1.2.1.10). Catalysed by acetaldehyde dehydrogenase: MMF93_22410.
* 3-Oxo-OPC8-CoA <=> OPC6-CoA. OPC6-CoA + Acetyl-CoA <=> CoA + 3-Oxo-OPC8-CoA (R07891, EC 2.3.1.16). Catalysed by acetyl-CoA acyltransferase: MMF93_10000, MMF93_26150.
* 3-Oxo-OPC6-CoA <=> OPC4-CoA. OPC4-CoA + Acetyl-CoA <=> CoA + 3-Oxo-OPC6-CoA (R07895, EC 2.3.1.16). Catalysed by acetyl-CoA acyltransferase: MMF93_10000, MMF93_26150.
* 3-Oxo-OPC4-CoA <=> (+)-7-Isojasmonic acid CoA. (+)-7-Isojasmonic acid CoA + Acetyl-CoA <=> CoA + 3-Oxo-OPC4-CoA (R07899, EC 2.3.1.16). Catalysed by acetyl-CoA acyltransferase: MMF93_10000, MMF93_26150.
* 2-Oxoglutarate + Acetyl-CoA <=> (R)-2-Hydroxybutane-1,2,4-tricarboxylate. Acetyl-CoA + H2O + 2-Oxoglutarate <=> (R)-2-Hydroxybutane-1,2,4-tricarboxylate + CoA (R00271, EC 2.3.3.14). Catalysed by homocitrate synthase NifV: MMF93_32390.
* (R)-2-Hydroxybutane-1,2,4-tricarboxylate <=> (Z)-But-1-ene-1,2,4-tricarboxylate. (R)-2-Hydroxybutane-1,2,4-tricarboxylate <=> (Z)-But-1-ene-1,2,4-tricarboxylate + H2O (R03444, EC 4.2.1.114). Catalysed by methanogen homoaconitase small subunit: MMF93_32380.
* (Z)-But-1-ene-1,2,4-tricarboxylate <=> Homoisocitrate. Homoisocitrate <=> (Z)-But-1-ene-1,2,4-tricarboxylate + H2O (R04371, EC 4.2.1.114). Catalysed by methanogen homoaconitase small subunit: MMF93_32380.
* (R)-2-Hydroxybutane-1,2,4-tricarboxylate <=> Homoisocitrate (R09720, EC 4.2.1.114). Catalysed by methanogen homoaconitase small subunit: MMF93_32380.
* (R)-(Homo)2-citrate <=> cis-(Homo)2-aconitate. (R)-(Homo)2-citrate <=> cis-(Homo)2-aconitate + H2O (R10392, EC 4.2.1.114). Catalysed by methanogen homoaconitase small subunit: MMF93_32380.
* cis-(Homo)2-aconitate <=> (-)-threo-Iso(homo)2-citrate. cis-(Homo)2-aconitate + H2O <=> (-)-threo-Iso(homo)2-citrate (R10393, EC 4.2.1.114). Catalysed by methanogen homoaconitase small subunit: MMF93_32380.
* (R)-(Homo)2-citrate <=> (-)-threo-Iso(homo)2-citrate (R10391, EC 4.2.1.114). Catalysed by methanogen homoaconitase small subunit: MMF93_32380.
* (R)-(Homo)3-citrate <=> cis-(Homo)3-aconitate. (R)-(Homo)3-citrate <=> cis-(Homo)3-aconitate + H2O (R10395, EC 4.2.1.114). Catalysed by methanogen homoaconitase small subunit: MMF93_32380.
* cis-(Homo)3-aconitate <=> (-)-threo-Iso(homo)3-citrate. cis-(Homo)3-aconitate + H2O <=> (-)-threo-Iso(homo)3-citrate (R10396, EC 4.2.1.114). Catalysed by methanogen homoaconitase small subunit: MMF93_32380.
* (R)-(Homo)3-citrate <=> (-)-threo-Iso(homo)3-citrate (R10394, EC 4.2.1.114). Catalysed by methanogen homoaconitase small subunit: MMF93_32380.
* (2S)-Ethylmalonyl-CoA <=> (2R)-Ethylmalonyl-CoA (R09979, EC 5.1.99.1). Catalysed by methylmalonyl-CoA/ethylmalonyl-CoA epimerase: mce.
* (2R)-Ethylmalonyl-CoA <=> (2S)-Methylsuccinyl-CoA (R09292, EC 5.4.99.63). Catalysed by ethylmalonyl-CoA mutase: MMF93_27330.
* 2-Oxoglutarate <=> L-Glutamate. L-Glutamate + NADP+ + H2O <=> 2-Oxoglutarate + Ammonia + NADPH + H+ (R00248, EC 1.4.1.13, 1.4.1.4). Catalysed by glutamate dehydrogenase (NADP+): gdhA (MMF93_29950); glutamate synthase (NADPH) large chain: gltB (MMF93_08145); glutamate synthase (NADPH) small chain: MMF93_08140.
* D-Erythrose 4-phosphate + Glycerone phosphate <=> Sedoheptulose 1,7-bisphosphate. Sedoheptulose 1,7-bisphosphate <=> Glycerone phosphate + D-Erythrose 4-phosphate (R01829, EC 4.1.2.13). Catalysed by fructose-bisphosphate aldolase, class II: fbaA, MMF93_28605.
* 5'-Methylthioadenosine <=> S-Methyl-5-thio-D-ribose 1-phosphate. 5'-Methylthioadenosine + Orthophosphate <=> Adenine + S-Methyl-5-thio-D-ribose 1-phosphate (R01402, EC 2.4.2.28). Catalysed by 5'-methylthioadenosine phosphorylase: MMF93_14115; purine-nucleoside/S-methyl-5'-thioadenosine phosphorylase / adenosine deaminase: pgeF.
* S-Methyl-5-thio-D-ribose 1-phosphate <=> S-Methyl-5-thio-D-ribulose 1-phosphate (R04420, EC 5.3.1.23). Catalysed by methylthioribose-1-phosphate isomerase: mtnA (MMF93_13170).
* Cobalt-sirohydrochlorin <=> Cobalt-factor III. Cobalt-sirohydrochlorin + S-Adenosyl-L-methionine <=> Cobalt-factor III + S-Adenosyl-L-homocysteine (R05808, EC 2.1.1.151). Catalysed by precorrin-2 C20-methyltransferase / precorrin-3B C17-methyltransferase: cobJ.
* Cobalt-precorrin 4 <=> Cobalt-precorrin 5A. Cobalt-precorrin 4 + S-Adenosyl-L-methionine <=> Cobalt-precorrin 5A + S-Adenosyl-L-homocysteine (R05810, EC 2.1.1.271). Catalysed by precorrin-4/cobalt-precorrin-4 C11-methyltransferase: cobM.
* Cobalt-precorrin 5B <=> Cobalt-precorrin 6. Cobalt-precorrin 5B + S-Adenosyl-L-methionine <=> Cobalt-precorrin 6 + S-Adenosyl-L-homocysteine (R07773, EC 2.1.1.195). Catalysed by cobalt-precorrin-5B (C1)-methyltransferase: MMF93_17955.
* Cobalt-precorrin 6 <=> Cobalt-dihydro-precorrin 6. Cobalt-precorrin 6 + NADH + H+ <=> Cobalt-dihydro-precorrin 6 + NAD+ (R05812, EC 1.3.1.106). Catalysed by precorrin-6A/cobalt-precorrin-6A reductase: MMF93_17960.
* Cobalt-dihydro-precorrin 6 <=> Cobalt-precorrin 7. Cobalt-dihydro-precorrin 6 + S-Adenosyl-L-methionine <=> Cobalt-precorrin 7 + S-Adenosyl-L-homocysteine + CO2 (R07774, EC 2.1.1.196). Catalysed by precorrin-6B C5,15-methyltransferase / cobalt-precorrin-6B C5,C15-methyltransferase: cbiE.
* Cobalt-precorrin 7 <=> Cobalt-precorrin 8. Cobalt-precorrin 7 + S-Adenosyl-L-methionine <=> Cobalt-precorrin 8 + S-Adenosyl-L-homocysteine (R07775, EC 2.1.1.289). Catalysed by precorrin-6B C5,15-methyltransferase / cobalt-precorrin-6B C5,C15-methyltransferase: cbiE.
* Cobalt-precorrin 8 <=> Cobyrinate (R05814, EC 5.4.99.60). Catalysed by precorrin-8X/cobalt-precorrin-8 methylmutase: MMF93_17980.
* Cobyrinate <=> Cob(II)yrinate a,c diamide. Cobyrinate + 2 L-Glutamine + 2 ATP + 2 H2O <=> Cob(II)yrinate a,c diamide + 2 L-Glutamate + 2 ADP + 2 Orthophosphate (R05815, EC 6.3.5.11). Catalysed by cobyrinic acid a,c-diamide synthase: MMF93_07265.
* trans-Anhydromevalonate 5-phosphate <=> Isopentenyl phosphate. trans-Anhydromevalonate 5-phosphate <=> Isopentenyl phosphate + CO2 (R12895, EC 4.1.1.126). Catalysed by flavin prenyltransferase: MMF93_19055.
* Chorismate <=> 2-Amino-2-deoxyisochorismate. 2-Amino-2-deoxyisochorismate + L-Glutamate <=> Chorismate + L-Glutamine (R08956, EC 2.6.1.86). Catalysed by 2-amino-4-deoxychorismate synthase: MMF93_08700.
* Dolichyl phosphate D-mannose + [Protein]-L-serine <=> (Man)1 (Ser/Thr)1. Dolichyl phosphate D-mannose + [Protein]-L-serine <=> Dolichyl phosphate + G13027 (R07620, EC 2.4.1.109). Catalysed by dolichyl-phosphate-mannose-protein mannosyltransferase: MMF93_13900.
* Chorismate <=> Isochorismate (R01717, EC 5.4.4.2). Catalysed by isochorismate synthase: MMF93_02525.
* L-2-Aminoadipate <=> 2-Oxoadipate. L-2-Aminoadipate + 2-Oxoglutarate <=> 2-Oxoadipate + L-Glutamate (R01939, EC 2.6.1.39). Catalysed by 2-aminoadipate transaminase: MMF93_13610.
* D-Glycerate <=> 2-Phospho-D-glycerate. D-Glycerate + ATP <=> 2-Phospho-D-glycerate + ADP (R08572, EC 2.7.1.165). Catalysed by glycerate 2-kinase: MMF93_27300.
* 2-Phosphoglycolate <=> Glycolate. 2-Phosphoglycolate + H2O <=> Glycolate + Orthophosphate (R01334, EC 3.1.3.18). Catalysed by phosphoglycolate phosphatase: MMF93_14775.
* Glycolate + Oxygen <=> Glyoxylate + Hydrogen peroxide (R00475, EC 1.1.3.15). Catalysed by glycolate dehydrogenase FAD-linked subunit: MMF93_02735, MMF93_12550.
* Glyoxylate + L-Glutamate <=> 2-Oxoglutarate + Glycine. Glycine + 2-Oxoglutarate <=> Glyoxylate + L-Glutamate (R00372, EC 2.6.1.-). Catalysed by 2-aminoadipate transaminase: MMF93_13610.
* Glyoxylate <=> Glycine. L-Alanine + Glyoxylate <=> Pyruvate + Glycine (R00369, EC 2.6.1.-). Catalysed by 2-aminoadipate transaminase: MMF93_13610.
* Malonyl-[acp] methyl ester <=> 3-Ketoglutaryl-[acp] methyl ester. Malonyl-[acp] methyl ester + Malonyl-[acyl-carrier protein] <=> 3-Ketoglutaryl-[acp] methyl ester + CO2 + Acyl-carrier protein (R10115, EC 2.3.1.179). Catalysed by 3-oxoacyl-[acyl-carrier-protein] synthase II: MMF93_10405, MMF93_23465, fabF.
* 3-Ketoglutaryl-[acp] methyl ester <=> 3-Hydroxyglutaryl-[acp] methyl ester. 3-Ketoglutaryl-[acp] methyl ester + NADPH + H+ <=> 3-Hydroxyglutaryl-[acp] methyl ester + NADP+ (R10116, EC 1.1.1.100). Catalysed by 3-oxoacyl-[acyl-carrier protein] reductase: MMF93_01335, fabG, MMF93_07175, MMF93_12890, MMF93_19100, MMF93_22510, MMF93_25020, MMF93_27275, MMF93_33125.
* Glutaryl-[acp] methyl ester <=> 3-Ketopimeloyl-[acp] methyl ester. Glutaryl-[acp] methyl ester + Malonyl-[acyl-carrier protein] <=> 3-Ketopimeloyl-[acp] methyl ester + CO2 + Acyl-carrier protein (R10119, EC 2.3.1.179). Catalysed by 3-oxoacyl-[acyl-carrier-protein] synthase II: MMF93_10405, MMF93_23465, fabF.
* 3-Ketopimeloyl-[acp] methyl ester <=> 3-Hydroxypimeloyl-[acp] methyl ester. 3-Ketopimeloyl-[acp] methyl ester + NADPH + H+ <=> 3-Hydroxypimeloyl-[acp] methyl ester + NADP+ (R10120, EC 1.1.1.100). Catalysed by 3-oxoacyl-[acyl-carrier protein] reductase: MMF93_01335, fabG, MMF93_07175, MMF93_12890, MMF93_19100, MMF93_22510, MMF93_25020, MMF93_27275, MMF93_33125.
* 4-Methoxy-2,2'-bipyrrole-5-carbaldehyde + 2-Methyl-3-n-amyl-pyrrole <=> Prodigiosin. 4-Methoxy-2,2'-bipyrrole-5-carbaldehyde + 2-Methyl-3-n-amyl-pyrrole + ATP <=> Prodigiosin + ADP + Orthophosphate (R11662). Catalysed by prodigiosin/undecylprodigiosin synthetase: MMF93_27690.
* Demethylmenaquinol <=> Menaquinol. Demethylmenaquinol + S-Adenosyl-L-methionine <=> Menaquinol + S-Adenosyl-L-homocysteine (R09736, EC 2.1.1.163). Catalysed by demethylmenaquinone methyltransferase / 2-methoxy-6-polyprenyl-1,4-benzoquinol methylase: MMF93_19265, MMF93_31545.
* 4-Hydroxybenzoate + all-trans-Polyprenyl diphosphate <=> 4-Hydroxy-3-polyprenylbenzoate. all-trans-Polyprenyl diphosphate + 4-Hydroxybenzoate <=> 4-Hydroxy-3-polyprenylbenzoate + Diphosphate (R05000, EC 2.5.1.39). Catalysed by 4-hydroxybenzoate polyprenyltransferase: MMF93_18995.
* 4-Hydroxy-3-polyprenylbenzoate <=> 2-Polyprenylphenol. 2-Polyprenylphenol + CO2 <=> 4-Hydroxy-3-polyprenylbenzoate (R04985, EC 4.1.1.98). Catalysed by 4-hydroxy-3-polyprenylbenzoate decarboxylase: MMF93_18990; flavin prenyltransferase: MMF93_19055.
* 2-Methoxy-6-all-trans-polyprenyl-1,4-benzoquinol <=> 5-Methoxy-2-methyl-3-(all-trans-polyprenyl)benzene-1,4-diol. S-Adenosyl-L-methionine + 2-Methoxy-6-all-trans-polyprenyl-1,4-benzoquinol <=> S-Adenosyl-L-homocysteine + 5-Methoxy-2-methyl-3-(all-trans-polyprenyl)benzene-1,4-diol (R09737, EC 2.1.1.201). Catalysed by demethylmenaquinone methyltransferase / 2-methoxy-6-polyprenyl-1,4-benzoquinol methylase: MMF93_19265, MMF93_31545.
* UDP-glucose <=> UDP-glucuronate. UDP-glucose + H2O + 2 NAD+ <=> UDP-glucuronate + 2 NADH + 2 H+ (R00286, EC 1.1.1.22). Catalysed by UDPglucose 6-dehydrogenase: MMF93_13370.
* D-Xylulose <=> D-Xylulose 5-phosphate. ATP + D-Xylulose <=> ADP + D-Xylulose 5-phosphate (R01639, EC 2.7.1.17). Catalysed by xylulokinase: MMF93_10545, MMF93_29135, MMF93_30220, xylB (MMF93_30590).
